De Novo Triacylglycerol Biosynthesis TG(20:0/a-13:0/i-14:0) (SMP0105583, PW106624)

Organism: Rattus norvegicus
Category: Metabolic

Description:
A triglyceride (TG, triacylglycerol, TAG, or triacylglyceride) is an ester derived from glycerol and three fatty acids. Triglycerides are the main constituents of body fat in humans and other animals, as well as vegetable fat. They are also present in the blood to enable the bidirectional transference of adipose fat and blood glucose from the liver, and are a major component of human skin oils (Wikipedia). De novo biosynthesis of triglycerides is also known as the phosphatidic acid pathway, and it is mainly associated with the liver and adipose tissue. All membrane-localized enzymes are coloured dark green in the image. First, dihydroxyacetone phosphate (or glycerone phosphate) from glycolysis is used by the cytosolic enzyme glycerol-3-phosphate dehydrogenase [NAD(+)] to synthesize sn-glycerol 3-phosphate. Second, the mitochondrial outer membrane enzyme glycerol-3-phosphate acyltransferase esterifies an acyl-group to the sn-1 position of sn-glycerol 3-phosphate to form 1-acyl-sn-glycerol 3-phosphate (lysophosphatidic acid or LPA). The next three steps are localized to the endoplasmic reticulum membrane. The enzyme 1-acyl-sn-glycerol-3-phosphate acyltransferase converts LPA into phosphatidic acid (1,2-diacyl-sn-glycerol 3-phosphate) by esterifying an acyl-group to the sn-2 position of the glycerol backbone. Next, magnesium-dependent phosphatidate phosphatase catalyzes the conversion of phosphatidic acid into diacylglycerol. Last, the enzyme diacylglycerol O-acyltransferase synthesizes triacylglycerol from diacylglycerol and a fatty acyl-CoA.

Proteins:
Glycerol-3-phosphate dehydrogenase [NAD(+)] (Gpd1l, D3ZAP9); Glycerol-3-phosphate acyltransferase 2, mitochondrial (Gpat2, D3ZI76); 1-acylglycerol-3-phosphate O-acyltransferase 1; Lipin 2; Diacylglycerol O-acyltransferase 1 (Dgat1, Q9ERM3)

Metabolites:
Anteisotridecanoyl-CoA; Coenzyme A; DG(20:0/a-13:0/0:0); Dihydroxyacetone phosphate; Eicosanoyl-CoA; Glycerol 3-phosphate; Hydrogen Ion; Isotetradecanoyl-CoA; LPA(20:0/0:0); NAD; NADH; PA(20:0/a-13:0); Phosphate; TG(20:0/a-13:0/i-14:0); Water

Reactions:
1. NADH + Dihydroxyacetone phosphate + Hydrogen Ion => NAD + Glycerol 3-phosphate; catalysed by Glycerol-3-phosphate dehydrogenase [NAD(+)], cytoplasmic (Gpd1l)
2. Eicosanoyl-CoA + Glycerol 3-phosphate => Coenzyme A + LPA(20:0/0:0); catalysed by Glycerol-3-phosphate acyltransferase 2, mitochondrial (Gpat2)
3. Transport: LPA(20:0/0:0) [Mitochondrial Outer Membrane] => LPA(20:0/0:0) [Endoplasmic Reticulum Membrane]
4. Anteisotridecanoyl-CoA + LPA(20:0/0:0) => Coenzyme A + PA(20:0/a-13:0); catalysed by 1-acylglycerol-3-phosphate O-acyltransferase 1
5. PA(20:0/a-13:0) + Water => Phosphate + DG(20:0/a-13:0/0:0); catalysed by Lipin 2
6. Isotetradecanoyl-CoA + DG(20:0/a-13:0/0:0) => Coenzyme A + TG(20:0/a-13:0/i-14:0); catalysed by Diacylglycerol O-acyltransferase (Dgat1)

Linked pathways:
Glycolysis via Dihydroxyacetone phosphate